One subsystem of Pelethosoma_sp944332155_corn_gapFilled_adapted (ParkinsonLab/Chicken_microbiome), a genome-scale metabolic model of an organism or community that the file does not name: 13 reactions and 2 genes.

reaction | equation | compartment | EC | gene rule | PMID
D-fructose-1,6-bisphosphate D-glyceraldehyde-3-phosphate-lyase (glycerone-phosphate-forming) | D-fructose-1,6-bisphosphate ⇌ Glyceraldehyde3-phosphate + Glycerone-phosphate | cytosol | 4.1.2.13, 4.1.2.7 | k141_248_25111_25962 | -
Sedoheptulose 1,7-bisphosphate D-glyceraldehyde-3-phosphate-lyase | Sedoheptulose 1,7-bisphosphate ⇌ D-Erythrose4-phosphate + Glycerone-phosphate | cytosol | 4.1.2.13, 4.1.2.7 | k141_248_25111_25962 | -
D-Fructose 1-phosphate D-glyceraldehyde-3-phosphate-lyase | D-fructose-1-phosphate ⇌ D-Glyceraldehyde + Glycerone-phosphate | cytosol | 4.1.2.13, 4.1.2.7 | k141_248_25111_25962 | -
beta-D-fructose-1,6-bisphosphate D-glyceraldehyde-3-phosphate-lyase (glycerone-phosphate-forming) | 1,6-di-O-phosphonato-beta-D-fructofuranose ⇌ Glyceraldehyde3-phosphate + Glycerone-phosphate | cytosol | 4.1.2.13, 4.1.2.7 | k141_248_25111_25962 | -
D-Fructose 6-phosphate:D-glyceraldehyde-3-phosphate glycolaldehyde transferase | D-fructose-6-phosphate + Glyceraldehyde3-phosphate ⇌ D-Xylulose5-phosphate + D-Erythrose4-phosphate | cytosol | 2.2.1.1 | k141_249_4115_2139 | -
Sedoheptulose-7-phosphate:D-glyceraldehyde-3-phosphate glycolaldehyde transferase | Glyceraldehyde3-phosphate + Sedoheptulose7-phosphate ⇌ ribose-5-phosphate + D-Xylulose5-phosphate | cytosol | 2.2.1.1 | k141_249_4115_2139 | -
sedoheptulose-7-phosphate:D-glyceraldehyde-3-phosphate glycolaldehydetransferase | ribose-5-phosphate + Aminofructose 6-phosphate ⇌ Sedoheptulose7-phosphate + Iminoerythrose 4-phosphate | cytosol | 2.2.1.1 | k141_249_4115_2139 | -
D-Sedoheptulose-7-phosphate:thiamin diphosphate glycolaldehydetransferase | Sedoheptulose7-phosphate + TPP ⇌ ribose-5-phosphate + 2-(1,2-Dihydroxyethyl)-TPP | cytosol | 2.2.1.1 | k141_249_4115_2139 | -
D-xylulose-5-phosphate:thiamin diphosphate glycolaldehydetransferase | D-Xylulose5-phosphate + TPP ⇌ Glyceraldehyde3-phosphate + 2-(1,2-Dihydroxyethyl)-TPP | cytosol | 2.2.1.1 | k141_249_4115_2139 | -
Sedoheptulose-7-phosphate:D-glyceraldehyde-3-phosphate glycolaldehyde transferase | Glyceraldehyde3-phosphate + Sedoheptulose7-phosphate ⇌ D-Xylulose5-phosphate + alpha-D-Ribose 5-phosphate | cytosol | 2.2.1.1 | k141_249_4115_2139 | -
beta-D-Fructose 6-phosphate:D-glyceraldehyde-3-phosphate glycolaldehyde transferase | Glyceraldehyde3-phosphate + 6-O-phosphonato-beta-D-fructofuranose ⇌ D-Xylulose5-phosphate + D-Erythrose4-phosphate | cytosol | 2.2.1.1 | k141_249_4115_2139 | -
sedoheptulose-7-phosphate:D-glyceraldehyde-3-phosphate glycolaldehydetransferase | Aminofructose 6-phosphate + alpha-D-Ribose 5-phosphate ⇌ Sedoheptulose7-phosphate + Iminoerythrose 4-phosphate | cytosol | 2.2.1.1 | k141_249_4115_2139 | -
D-Sedoheptulose-7-phosphate:thiamin diphosphate glycolaldehydetransferase | Sedoheptulose7-phosphate + TPP ⇌ 2-(1,2-Dihydroxyethyl)-TPP + alpha-D-Ribose 5-phosphate | cytosol | 2.2.1.1 | k141_249_4115_2139 | -

Subsystem: pentose phosphate pathway (non-oxidative branch) II